Glycine, serine, alanine, and threonine metabolism in Clostridium botulinum C str Eklund
Subsystem of AGORA2 Clostridium botulinum C str Eklund, a genome-scale metabolic model of Clostridium botulinum C str Eklund, version 2.01. It holds 15 reactions and 27 genes.

- 3,4-Dihydroxypyridine + O-Acetyl-L-serine <-> 3-(3,4-Dihydroxypyridin-1-yl)-L-alanine + Acetate + 2 H+ in the cytosol. O3-Acetyl-L-serine acetate-lyase (adding 3,4-dihydroxypyridin-1-yl), encoded by CBC_RS10810 or CBC_RS10020 or WP_003366988.1.
- L-aspartate + ATP -> 4-Phospho-L-aspartate + ADP in the cytosol. aspartate kinase, irreversible, encoded by CBC_RS05450 or CBC_RS12500.
- L-Aspartate 4-semialdehyde + NADP+ + phosphate <-> 4-Phospho-L-aspartate + H+ + NADPH in the cytosol. aspartate-semialdehyde dehydrogenase (EC 1.2.1.11), encoded by (CBC_RS13060 or WP_003368227.1) or (WP_003368227.1 or CBC_RS13060). MetaNetX MNXR832.
- Choline + NAD+ -> betaine aldehyde + H+ + NADH in the cytosol. choline dehydrogenase (EC 1.1.1.-, 1.1.1.1), encoded by WP_003365376.1 or WP_003363667.1. Rhea 33054; KEGG R08557; MetaNetX MNXR96697.
- S-Aminomethyldihydrolipoylprotein + 5,6,7,8-Tetrahydrofolate -> Dihydrolipolprotein + 5,10-Methylenetetrahydrofolate + Ammonium in the cytosol. glycine cleavage complex (EC 2.1.2.10), encoded by CBC_RS06400 or WP_003365593.1. MetaNetX MNXR82977.
- L-serine + 5,6,7,8-Tetrahydrofolate <-> Glycine + H2O + 5,10-Methylenetetrahydrofolate in the cytosol. Glycine Hydroxymethyltransferase, Reversible (EC 2.1.2.1), encoded by CBC_RS10595 or WP_003367310.1. Rhea 15484; KEGG R00945; MetaNetX MNXR100142.
- L-homoserine + NAD+ <-> L-Aspartate 4-semialdehyde + H+ + NADH in the cytosol. homoserine dehydrogenase (NADH) (EC 1.1.1.3), encoded by (CBC_RS09605 or WP_003366829.1) or (CBC_RS09605 or WP_003366829.1). MetaNetX MNXR3044.
- L-homoserine + NADP+ <-> L-Aspartate 4-semialdehyde + H+ + NADPH in the cytosol. homoserine dehydrogenase (NADPH) (EC 1.1.1.3), encoded by (CBC_RS09605 or WP_003366829.1) or (WP_003366829.1 or CBC_RS09605). MetaNetX MNXR3045.
- ATP + L-homoserine -> ADP + H+ + O-phosphonato-L-homoserine(2-) in the cytosol. homoserine kinase (EC 2.7.1.39), encoded by CBC_RS10355 or WP_003367238.1. Rhea 13988; KEGG R01771; MetaNetX MNXR100737.
- H2O + O-phosphonato-L-homoserine(2-) -> phosphate + L-threonine in the cytosol. Threonine Synthase (EC 4.2.3.1), encoded by WP_003366854.1 or CBC_RS09610. KEGG R01466; MetaNetX MNXR104846.
- 3-Phospho-D-glycerate + NAD+ <-> 3-phosphonatooxypyruvate(3-) + H+ + NADH in the cytosol. 3-Phospho-D-glycerateNAD+ 2-oxidoreductase (EC 1.1.1.95), encoded by (CBC_RS10255 or CBC_RS02480) or WP_043989395.1. MetaNetX MNXR4184.
- 3-phosphonatooxypyruvate(3-) + L-glutamate -> 2-Oxoglutarate + O-Phospho-L-serine in the cytosol. Phosphoserine Transaminase (EC 2.6.1.52), no gene assigned. Rhea 14332; KEGG R04173; MetaNetX MNXR103225.
- H2O + O-Phospho-L-serine -> phosphate + L-serine in the cytosol. Phosphoserine Phosphatase (L-Serine) (EC 3.1.3.3), encoded by CBC_RS05415 or CBC_RS10610. Rhea 21211; KEGG R00582; MetaNetX MNXR103260.
- Pyruvate + L-serine <-> L-alanine + 3-hydroxypyruvate in the cytosol. serine-pyruvate aminotransferase (EC 2.6.1.51), encoded by unknown gene and CBC_RS13200. KEGG R00585; MetaNetX MNXR104504.
- H2O + O2 + Sarcosine -> formaldehyde + Glycine + Hydrogen peroxide in the cytosol. sarcosine oxidase (EC 1.5.3.1), encoded by unknown gene and (CBC_RS02430 or CBC_RS03245). MetaNetX MNXR4772.

Genes: CBC_RS10810, CBC_RS10020, WP_003366988.1, CBC_RS13060, WP_003368227.1, CBC_RS05450, CBC_RS12500, WP_003365376.1, WP_003363667.1, CBC_RS06400, WP_003365593.1, CBC_RS10595, WP_003367310.1, CBC_RS09605, WP_003366829.1, CBC_RS10355, WP_003367238.1, CBC_RS10255, CBC_RS02480, WP_043989395.1, CBC_RS05415, CBC_RS10610, CBC_RS02430, CBC_RS03245, CBC_RS13200, WP_003366854.1, CBC_RS09610